One subsystem of 2702.468 (emmamglass/bacterialvaginosis_interactions), a genome-scale metabolic model of Gardnerella vaginalis: 11 reactions and 16 genes.
The model file names no subsystems; reactions are grouped by the subsystem or pathway that their identifiers have in BiGG, VMH, KEGG or MetaCyc, so a group may be only a fragment of its pathway.
The model names genes by KEGG entries, such as gva:HMPREF0424_0465. These are probably homologs, not this organism's own genes.

- L-Aspartate <=> D-Aspartate in the cytosol. Aspartate Racemase (EC 5.1.1.13), encoded by gva:HMPREF0424_0465.
- Citrulline + ATP + L-Aspartate => PPi + AMP + 2 H+ + L-Argininosuccinate in the cytosol. ARGSS (EC 6.3.4.5), encoded by gvh:HMPREF9231_0963.
- L-Argininosuccinate <=> L-Arginine + Fumarate in the cytosol. 2-(Nomega-L-arginino)succinate arginine-lyase (fumarate-forming) (EC 4.3.2.1), encoded by gva:HMPREF0424_0675.
- ATP + NH3 + L-Glutamate => ADP + Phosphate + L-Glutamine + H+ in the cytosol. Glutamate-Ammonia Ligase (EC 6.3.1.2), encoded by gva:HMPREF0424_1140 or gva:HMPREF0424_1112.
- H2O + L-Glutamine => NH3 + L-Glutamate in the cytosol. GLUN (EC 3.5.1.2, 3.5.1.38, 6.3.5.4), encoded by gva:HMPREF0424_0917 or gva:HMPREF0424_0918 or haxi:HAALTHF_04080n.
- L-Alanine + 2-Oxoglutarate <=> Pyruvate + L-Glutamate in the cytosol. ALT (EC 2.6.1.2), encoded by gva:HMPREF0424_0819 or gva:HMPREF0424_1311.
- L-Glutamine + D-fructose-6-phosphate <=> D-Glucosamine phosphate + L-Glutamate in the cytosol. Glucosamine--Fructose-6-Phosphate Aminotransferase (Isomerizing) (EC 2.6.1.16), encoded by gva:HMPREF0424_1065.
- NADP + 2 L-Glutamate <=> NADPH + 2-Oxoglutarate + L-Glutamine + H+ in the cytosol. GOGAT (EC 1.4.1.13), encoded by abat:CFX1CAM_1628 or evi:Echvi_1243.
- H2O + NADP + L-Glutamate <=> NADPH + NH3 + 2-Oxoglutarate + H+ in the cytosol. Glutamate Dehydrogenase 2 (EC 1.4.1.3, 1.4.1.4), encoded by abat:CFX1CAM_1628 or evi:Echvi_1243.
- 2-Oxoglutarate + L-Aspartate <=> L-Glutamate + Oxaloacetate in the cytosol. 2-oxoglutarate-glutamate aminotransferase (EC 2.6.1.1), encoded by gva:HMPREF0424_1220.
- H2O + ATP + L-Aspartate + L-Glutamine => L-Asparagine + PPi + AMP + L-Glutamate + 2 H+ in the cytosol. AS (EC 6.3.5.4), encoded by gva:HMPREF0424_0474 or mer:MMINT_07720.

Subsystem: Alanine, aspartate and glutamate metabolism